Amino acid metabolism: Valine, Leucine and Isoleucine biosynthesis in an organism or community that the file does not name
Subsystem of SRR9206475.asm1 (Gibbons-Lab/2021_microbiome_course_data), a genome-scale metabolic model of an organism or community that the file does not name. It holds 3 reactions and 3 genes.
The model file names no subsystems; reactions are grouped by the subsystem or pathway that their identifiers have in BiGG, VMH, KEGG or MetaCyc, so a group may be only a fragment of its pathway.

1. Acetolactate synthase (step 2)
   2-(alpha-Hydroxyethyl)thiamine diphosphate + Pyruvate => (S)-2-Acetolactate + Thiamine diphosphate  (cytosol)
   Genes: k141_294_129 or k141_825_16

2. Ketol-acid reductoisomerase
   (S)-2-Aceto-2-hydroxybutanoate => (R)-3-Hydroxy-3-methyl-2-oxopentanoate  (cytosol)
   Genes: k141_294_126

3. Ketol-acid reductoisomerase, (R)-2,3-Dihydroxy-3-methylpentanoate forming
   (R)-3-Hydroxy-3-methyl-2-oxopentanoate + H+ + Nicotinamide adenine dinucleotide phosphate - reduced => (R)-2,3-Dihydroxy-3-methylpentanoate + Nicotinamide adenine dinucleotide phosphate  (cytosol)
   Genes: k141_294_126

Genes: k141_294_129, k141_825_16, k141_294_126